Carotenoid biosynthesis in Fusobacterium hwasookii ChDC F300
Subsystem of 1307444.5 (emmamglass/Bacterial_Pathogens_GENRE_Database), a genome-scale metabolic model of Fusobacterium hwasookii ChDC F300. It holds 3 reactions and 3 genes.
The model file names no subsystems; reactions are grouped by the subsystem or pathway that their identifiers have in BiGG, VMH, KEGG or MetaCyc, so a group may be only a fragment of its pathway.
Gene identifiers with a prefix, such as psyh:D0S48_20360, appear to be sequence matches in KEGG and can belong to other species.

reaction | equation | compartment | EC | gene rule | PMID
4,4'-diaponeurosporenoate glucosyltransferase | 4,4'-Diaponeurosporenic acid => Glycosyl-4,4'-diaponeurosporenoate | cytosol | 2.4.1.- | psyh:D0S48_20360 | -
Lycopene Beta-Cyclase | Lycopene => gamma-Carotene | cytosol | 5.5.1.19 | ava:Ava_4521 | -
Zeaxanthin Glucosyltransferase | Zeaxanthin + 2 UDP-glucose <=> Zeaxanthin diglucoside + 2 UDP | cytosol | 2.4.1.276 | jda:BW727_101970 | -

Genes: psyh:D0S48_20360, ava:Ava_4521, jda:BW727_101970